# Metabolic pathways - Brenneria goodwinii (part 3 of 9)
KEGG pathway bgj01100
Organism: Brenneria goodwinii (Prokaryotes > Bacteria > Enterobacteria > Brenneria)
Genes are placed on KEGG's reference pathway by orthology. The organism may not use every step.
Only part of this genome's gene assignments is listed here.

Thiamine biosynthesis, prokaryotes, AIR (+ DXP/tyrosine) => TMP/TPP (module M00127, complete in this genome):
Step 6: New starting compound: Aminoimidazole ribotide <=> 4-Amino-2-methyl-5-(phosphooxymethyl)pyrimidine. Aminoimidazole ribotide + S-Adenosyl-L-methionine <=> 4-Amino-2-methyl-5-(phosphooxymethyl)pyrimidine + 5'-Deoxyadenosine + L-Methionine + Formate + CO (R03472, EC 4.1.99.17). Catalysed by phosphomethylpyrimidine synthase: AWC36_17165.
Step 7: 4-Amino-2-methyl-5-(phosphooxymethyl)pyrimidine <=> 4-Amino-5-hydroxymethyl-2-methylpyrimidine diphosphate. ATP + 4-Amino-2-methyl-5-(phosphooxymethyl)pyrimidine <=> ADP + 4-Amino-5-hydroxymethyl-2-methylpyrimidine diphosphate (R04509, EC 2.7.4.7). Catalysed by hydroxymethylpyrimidine/phosphomethylpyrimidine kinase: AWC36_02525.
Step 8: 4-Amino-5-hydroxymethyl-2-methylpyrimidine diphosphate + 2-(2-Carboxy-4-methylthiazol-5-yl)ethyl phosphate <=> Thiamin monophosphate. 4-Amino-5-hydroxymethyl-2-methylpyrimidine diphosphate + 2-(2-Carboxy-4-methylthiazol-5-yl)ethyl phosphate <=> Thiamin monophosphate + Diphosphate + CO2 (R10712, EC 2.5.1.3). Catalysed by thiamine-phosphate pyrophosphorylase: AWC36_17170.
Step 9: Thiamin monophosphate <=> Thiamin diphosphate. ATP + Thiamin monophosphate <=> ADP + Thiamin diphosphate (R00617, EC 2.7.4.16). Catalysed by thiamine-monophosphate kinase: AWC36_13010.

Deoxyribonucleotide biosynthesis, ADP/GDP/CDP/UDP => dATP/dGTP/dCTP/dUTP (module M00053, complete in this genome):
Step 1: ADP <=> dADP. dADP + Thioredoxin disulfide + H2O <=> Thioredoxin + ADP (R02017, EC 1.17.4.1). Catalysed by ribonucleoside-diphosphate reductase alpha chain: AWC36_01575, AWC36_12535; ribonucleoside-diphosphate reductase beta chain: AWC36_01570, AWC36_12540.
Step 2: dADP <=> dATP. ATP + dADP <=> ADP + dATP (R01137, EC 2.7.4.6). Catalysed by nucleoside-diphosphate kinase: AWC36_02155.
Step 3: New starting compound: GDP <=> dGDP. dGDP + Thioredoxin disulfide + H2O <=> GDP + Thioredoxin (R02019, EC 1.17.4.1). Catalysed by ribonucleoside-diphosphate reductase alpha chain: AWC36_01575, AWC36_12535; ribonucleoside-diphosphate reductase beta chain: AWC36_01570, AWC36_12540.
Step 4: dGDP <=> dGTP. ATP + dGDP <=> ADP + dGTP (R01857, EC 2.7.4.6). Catalysed by nucleoside-diphosphate kinase: AWC36_02155.
Step 5: New starting compound: CDP <=> dCDP. dCDP + Thioredoxin disulfide + H2O <=> Thioredoxin + CDP (R02024, EC 1.17.4.1). Catalysed by ribonucleoside-diphosphate reductase alpha chain: AWC36_01575, AWC36_12535; ribonucleoside-diphosphate reductase beta chain: AWC36_01570, AWC36_12540.
Step 6: dCDP <=> dCTP. ATP + dCDP <=> ADP + dCTP (R02326, EC 2.7.4.6). Catalysed by nucleoside-diphosphate kinase: AWC36_02155.
Step 7: New starting compound: UDP <=> dUDP. dUDP + Thioredoxin disulfide + H2O <=> Thioredoxin + UDP (R02018, EC 1.17.4.1). Catalysed by ribonucleoside-diphosphate reductase alpha chain: AWC36_01575, AWC36_12535; ribonucleoside-diphosphate reductase beta chain: AWC36_01570, AWC36_12540.
Step 8: dUDP <=> dUTP. ATP + dUDP <=> ADP + dUTP (R02331, EC 2.7.4.6). Catalysed by nucleoside-diphosphate kinase: AWC36_02155.

Gluconeogenesis, oxaloacetate => fructose-6P (module M00003, complete in this genome):
Step 1: Oxaloacetate <=> Phosphoenolpyruvate. ATP + Oxaloacetate <=> ADP + Phosphoenolpyruvate + CO2 (R00341, EC 4.1.1.49). Catalysed by phosphoenolpyruvate carboxykinase (ATP): AWC36_20695.
Step 2: Phosphoenolpyruvate <=> 2-Phospho-D-glycerate. Reaction R00658 (eno), as in step 9 of module M00001.
Step 3: 2-Phospho-D-glycerate <=> 3-Phospho-D-glycerate. Reaction R01518 (gpmA, AWC36_22340), as in step 8 of module M00001.
Step 4: 3-Phospho-D-glycerate <=> 3-Phospho-D-glyceroyl phosphate. Reaction R01512 (AWC36_22045), as in step 7 of module M00001.
Step 5: 3-Phospho-D-glyceroyl phosphate <=> D-Glyceraldehyde 3-phosphate. Reaction R01061 (AWC36_02355, AWC36_08065), as in step 6 of module M00001.
Step 6: D-Glyceraldehyde 3-phosphate <=> Glycerone phosphate. Reaction R01015 (AWC36_17455, AWC36_21430), as in step 5 of module M00001.
Step 7: Glycerone phosphate + D-Glyceraldehyde 3-phosphate <=> D-Fructose 1,6-bisphosphate. Reaction R01068 (AWC36_22050, AWC36_02530), as in step 4 of module M00001.
Step 8: D-Fructose 1,6-bisphosphate <=> D-Fructose 6-phosphate. D-Fructose 1,6-bisphosphate + H2O <=> D-Fructose 6-phosphate + Orthophosphate (R00762, EC 3.1.3.11). Catalysed by fructose-1,6-bisphosphatase II: AWC36_17435; fructose-1,6-bisphosphatase I: AWC36_21965.

Siroheme biosynthesis, glutamyl-tRNA => siroheme (module M00846, complete in this genome):
Step 1: L-Glutamyl-tRNA(Glu) <=> (S)-4-Amino-5-oxopentanoate. Reaction R04109 (hemA), as in step 2 of module M00121.
Step 2: (S)-4-Amino-5-oxopentanoate <=> 5-Aminolevulinate. Reaction R02272 (AWC36_01715), as in step 3 of module M00121.
Step 3: 5-Aminolevulinate <=> Porphobilinogen. Reaction R00036 (AWC36_10900), as in step 4 of module M00121.
Step 4: Porphobilinogen <=> Hydroxymethylbilane. Reaction R00084 (hemC), as in step 5 of module M00121.
Step 5: Hydroxymethylbilane <=> Uroporphyrinogen III. Reaction R03165 (hemD), as in step 6 of module M00121.
Step 6: Uroporphyrinogen III <=> Precorrin 2. 2 S-Adenosyl-L-methionine + Uroporphyrinogen III <=> 2 S-Adenosyl-L-homocysteine + Precorrin 2 (R03194, EC 2.1.1.107). Catalysed by uroporphyrin-III C-methyltransferase / precorrin-2 dehydrogenase / sirohydrochlorin ferrochelatase: AWC36_00720, cysG (AWC36_20815); uroporphyrin-III C-methyltransferase: AWC36_20150.
Step 7: Precorrin 2 <=> Sirohydrochlorin. Precorrin 2 + NAD+ <=> Sirohydrochlorin + NADH + H+ (R03947, EC 1.3.1.76). Catalysed by uroporphyrin-III C-methyltransferase / precorrin-2 dehydrogenase / sirohydrochlorin ferrochelatase: AWC36_00720, cysG.
Step 8: Sirohydrochlorin <=> Siroheme. Siroheme + 2 H+ <=> Fe2+ + Sirohydrochlorin (R02864, EC 4.99.1.4). Catalysed by uroporphyrin-III C-methyltransferase / precorrin-2 dehydrogenase / sirohydrochlorin ferrochelatase: AWC36_00720, cysG.

PreQ1 biosynthesis, GTP => 7-Aminomethyl-7-deazaguanine (module M00988, complete in this genome):
Step 1: GTP <=> Formamidopyrimidine nucleoside triphosphate. Reaction R00428 (folE), as in step 1 of module M00126.
Step 2: Formamidopyrimidine nucleoside triphosphate <=> 2,5-Diaminopyrimidine nucleoside triphosphate. Reaction R05046 (folE), as in step 2 of module M00126.
Step 3: 2,5-Diaminopyrimidine nucleoside triphosphate <=> 2,5-Diamino-6-(5'-triphosphoryl-3',4'-trihydroxy-2'-oxopentyl)-amino-4-oxopyrimidine. Reaction R05048 (folE), as in step 3 of module M00126.
Step 4: 2,5-Diamino-6-(5'-triphosphoryl-3',4'-trihydroxy-2'-oxopentyl)-amino-4-oxopyrimidine <=> 7,8-Dihydroneopterin 3'-triphosphate. Reaction R04639 (folE), as in step 4 of module M00126.
Step 5: 7,8-Dihydroneopterin 3'-triphosphate <=> 6-Carboxy-5,6,7,8-tetrahydropterin. 7,8-Dihydroneopterin 3'-triphosphate + H2O <=> 6-Carboxy-5,6,7,8-tetrahydropterin + Acetaldehyde + Triphosphate (R09959, EC 4.1.2.50). Catalysed by 6-pyruvoyltetrahydropterin/6-carboxytetrahydropterin synthase: AWC36_00700.
Step 6: 6-Carboxy-5,6,7,8-tetrahydropterin <=> 7-Carboxy-7-carbaguanine. 6-Carboxy-5,6,7,8-tetrahydropterin <=> 7-Carboxy-7-carbaguanine + Ammonia (R10002, EC 4.3.99.3). Catalysed by 7-carboxy-7-deazaguanine synthase: AWC36_00695.
Step 7: 7-Carboxy-7-carbaguanine <=> 7-Cyano-7-carbaguanine. 2 ATP + Ammonia + 7-Carboxy-7-carbaguanine <=> 2 AMP + 2 Diphosphate + 7-Cyano-7-carbaguanine (R09978, EC 6.3.4.20). Catalysed by 7-cyano-7-deazaguanine synthase: AWC36_12870.
Step 8: 7-Cyano-7-carbaguanine <=> 7-Aminomethyl-7-carbaguanine. 7-Aminomethyl-7-carbaguanine + 2 NADP+ <=> 7-Cyano-7-carbaguanine + 2 NADPH + 2 H+ (R07605, EC 1.7.1.13). Catalysed by 7-cyano-7-deazaguanine reductase: queF (AWC36_13490).

Shikimate pathway, phosphoenolpyruvate + erythrose-4P => chorismate (module M00022, complete in this genome):
Step 1: Phosphoenolpyruvate + D-Erythrose 4-phosphate <=> 2-Dehydro-3-deoxy-D-arabino-heptonate 7-phosphate. Phosphoenolpyruvate + D-Erythrose 4-phosphate + H2O <=> 2-Dehydro-3-deoxy-D-arabino-heptonate 7-phosphate + Orthophosphate (R01826, EC 2.5.1.54). Catalysed by 3-deoxy-7-phosphoheptulonate synthase: AWC36_01445, AWC36_11795.
Step 2: 2-Dehydro-3-deoxy-D-arabino-heptonate 7-phosphate <=> 3-Dehydroquinate. 2-Dehydro-3-deoxy-D-arabino-heptonate 7-phosphate <=> 3-Dehydroquinate + Orthophosphate (R03083, EC 4.2.3.4). Catalysed by 3-dehydroquinate synthase: aroB (AWC36_20760).
Step 3: 3-Dehydroquinate <=> 3-Dehydroshikimate. 3-Dehydroquinate <=> 3-Dehydroshikimate + H2O (R03084, EC 4.2.1.10). Catalysed by 3-dehydroquinate dehydratase I: AWC36_00940; 3-dehydroquinate dehydratase II: AWC36_16920.
Step 4: 3-Dehydroshikimate <=> Shikimate. Shikimate + NADP+ <=> 3-Dehydroshikimate + NADPH + H+ (R02413, EC 1.1.1.25, 1.1.1.282). Catalysed by shikimate dehydrogenase: AWC36_21160; quinate/shikimate dehydrogenase: AWC36_00935.
Step 5: Shikimate <=> Shikimate 3-phosphate. ATP + Shikimate <=> ADP + Shikimate 3-phosphate (R02412, EC 2.7.1.71). Catalysed by shikimate kinase: aroL (AWC36_00915), AWC36_13130, aroK (AWC36_20755).
Step 6: Shikimate 3-phosphate <=> 5-O-(1-Carboxyvinyl)-3-phosphoshikimate. Phosphoenolpyruvate + Shikimate 3-phosphate <=> Orthophosphate + 5-O-(1-Carboxyvinyl)-3-phosphoshikimate (R03460, EC 2.5.1.19). Catalysed by 3-phosphoshikimate 1-carboxyvinyltransferase: AWC36_09230.
Step 7: 5-O-(1-Carboxyvinyl)-3-phosphoshikimate <=> Chorismate. 5-O-(1-Carboxyvinyl)-3-phosphoshikimate <=> Chorismate + Orthophosphate (R01714, EC 4.2.3.5). Catalysed by chorismate synthase: AWC36_02965.

Pyridoxal phosphate biosynthesis, erythrose-4P => pyridoxal-P (module M00124, complete in this genome):
Step 1: D-Erythrose 4-phosphate <=> 4-Phospho-D-erythronate. D-Erythrose 4-phosphate + NAD+ + H2O <=> 4-Phospho-D-erythronate + NADH + H+ (R01825, EC 1.2.1.72). Catalysed by D-erythrose 4-phosphate dehydrogenase: gapA (AWC36_22040).
Step 2: 4-Phospho-D-erythronate <=> 2-Oxo-3-hydroxy-4-phosphobutanoate. 4-Phospho-D-erythronate + NAD+ <=> 2-Oxo-3-hydroxy-4-phosphobutanoate + NADH + H+ (R04210, EC 1.1.1.290). Catalysed by erythronate-4-phosphate dehydrogenase: AWC36_03025.
Step 3: 2-Oxo-3-hydroxy-4-phosphobutanoate <=> O-Phospho-4-hydroxy-L-threonine. O-Phospho-4-hydroxy-L-threonine + 2-Oxoglutarate <=> 2-Oxo-3-hydroxy-4-phosphobutanoate + L-Glutamate (R05085, EC 2.6.1.52). Catalysed by phosphoserine aminotransferase: AWC36_09235.
Step 4: O-Phospho-4-hydroxy-L-threonine <=> 2-Amino-3-oxo-4-phosphonooxybutyrate. O-Phospho-4-hydroxy-L-threonine + NAD+ <=> 2-Amino-3-oxo-4-phosphonooxybutyrate + NADH + H+ (R05681, EC 1.1.1.262). Catalysed by 4-hydroxythreonine-4-phosphate dehydrogenase: pdxA (AWC36_22505).
Step 5: 2-Amino-3-oxo-4-phosphonooxybutyrate <=> 3-Amino-2-oxopropyl phosphate. 2-Amino-3-oxo-4-phosphonooxybutyrate <=> 3-Amino-2-oxopropyl phosphate + CO2 (R07406, EC 1.1.1.262). Catalysed by 4-hydroxythreonine-4-phosphate dehydrogenase: pdxA.
Step 6: 3-Amino-2-oxopropyl phosphate <=> Pyridoxine phosphate. 3-Amino-2-oxopropyl phosphate + 1-Deoxy-D-xylulose 5-phosphate <=> Pyridoxine phosphate + Orthophosphate + 2 H2O (R05838, EC 2.6.99.2). Catalysed by pyridoxine 5-phosphate synthase: AWC36_01885.
Step 7: Pyridoxine phosphate <=> Pyridoxal phosphate. Pyridoxine phosphate + Oxygen <=> Hydrogen peroxide + Pyridoxal phosphate (R00278, EC 1.4.3.5). Catalysed by pyridoxamine 5'-phosphate oxidase: AWC36_06545.

UDP-MurNAc biosynthesis, Fru-6P => UDP-MurNAc (module M00995, complete in this genome):
Step 1: D-Fructose 6-phosphate <=> D-Glucosamine 6-phosphate. L-Glutamine + D-Fructose 6-phosphate <=> L-Glutamate + D-Glucosamine 6-phosphate (R00768, EC 2.6.1.16). Catalysed by glutamine---fructose-6-phosphate transaminase (isomerizing): AWC36_18430.
Step 2: D-Glucosamine 6-phosphate <=> alpha-D-Glucosamine 1-phosphate. alpha-D-Glucosamine 1-phosphate <=> D-Glucosamine 6-phosphate (R02060, EC 5.4.2.10). Catalysed by phosphoglucosamine mutase: glmM (AWC36_15430).
Step 3: alpha-D-Glucosamine 1-phosphate <=> N-Acetyl-alpha-D-glucosamine 1-phosphate. Acetyl-CoA + alpha-D-Glucosamine 1-phosphate <=> CoA + N-Acetyl-alpha-D-glucosamine 1-phosphate (R05332, EC 2.3.1.157). Catalysed by bifunctional UDP-N-acetylglucosamine pyrophosphorylase / glucosamine-1-phosphate N-acetyltransferase: glmU (AWC36_18425).
Step 4: N-Acetyl-alpha-D-glucosamine 1-phosphate <=> UDP-N-acetyl-alpha-D-glucosamine. UTP + N-Acetyl-alpha-D-glucosamine 1-phosphate <=> Diphosphate + UDP-N-acetyl-alpha-D-glucosamine (R00416, EC 2.7.7.23). Catalysed by bifunctional UDP-N-acetylglucosamine pyrophosphorylase / glucosamine-1-phosphate N-acetyltransferase: glmU.
Step 5: UDP-N-acetyl-alpha-D-glucosamine <=> UDP-N-acetyl-3-(1-carboxyvinyl)-D-glucosamine. Phosphoenolpyruvate + UDP-N-acetyl-alpha-D-glucosamine <=> UDP-N-acetyl-3-(1-carboxyvinyl)-D-glucosamine + Orthophosphate (R00660, EC 2.5.1.7). Catalysed by UDP-N-acetylglucosamine 1-carboxyvinyltransferase: AWC36_16760.
Step 6: UDP-N-acetyl-3-(1-carboxyvinyl)-D-glucosamine <=> UDP-N-acetylmuramate. UDP-N-acetylmuramate + NAD+ <=> UDP-N-acetyl-3-(1-carboxyvinyl)-D-glucosamine + NADH + H+ (R03191, EC 1.3.1.98). Catalysed by UDP-N-acetylmuramate dehydrogenase: murB (AWC36_17285). Alternatively: UDP-N-acetylmuramate + NADP+ <=> UDP-N-acetyl-3-(1-carboxyvinyl)-D-glucosamine + NADPH + H+ (R03192, EC 1.3.1.98). Catalysed by UDP-N-acetylmuramate dehydrogenase: murB.

Tryptophan biosynthesis, chorismate => tryptophan (module M00023, complete in this genome):
Step 1: Chorismate <=> Anthranilate. Chorismate + Ammonia <=> Anthranilate + Pyruvate + H2O (R00985, EC 4.1.3.27). Catalysed by anthranilate synthase component I: AWC36_07850; anthranilate synthase component II: AWC36_07855. Alternatively: Chorismate + L-Glutamine <=> Anthranilate + Pyruvate + L-Glutamate (R00986, EC 4.1.3.27). Catalysed by anthranilate synthase component I: AWC36_07850; anthranilate synthase component II: AWC36_07855.
Step 2: Anthranilate <=> N-(5-Phospho-D-ribosyl)anthranilate. N-(5-Phospho-D-ribosyl)anthranilate + Diphosphate <=> Anthranilate + 5-Phospho-alpha-D-ribose 1-diphosphate (R01073, EC 2.4.2.18). Catalysed by anthranilate phosphoribosyltransferase: AWC36_07860.
Step 3: N-(5-Phospho-D-ribosyl)anthranilate <=> 1-(2-Carboxyphenylamino)-1-deoxy-D-ribulose 5-phosphate (R03509, EC 5.3.1.24). Catalysed by indole-3-glycerol phosphate synthase / phosphoribosylanthranilate isomerase: AWC36_07865.
Step 4: 1-(2-Carboxyphenylamino)-1-deoxy-D-ribulose 5-phosphate <=> Indoleglycerol phosphate. 1-(2-Carboxyphenylamino)-1-deoxy-D-ribulose 5-phosphate <=> Indoleglycerol phosphate + CO2 + H2O (R03508, EC 4.1.1.48). Catalysed by indole-3-glycerol phosphate synthase / phosphoribosylanthranilate isomerase: AWC36_07865.
Step 5: Indoleglycerol phosphate <=> L-Tryptophan. L-Serine + Indoleglycerol phosphate <=> L-Tryptophan + D-Glyceraldehyde 3-phosphate + H2O (R02722, EC 4.2.1.20). Catalysed by tryptophan synthase alpha chain: AWC36_07875; tryptophan synthase beta chain: AWC36_07870.

Pyrimidine degradation, uracil => beta-alanine, thymine => 3-aminoisobutanoate (module M00046, complete in this genome):
Step 1: Uracil <=> 5,6-Dihydrouracil. 5,6-Dihydrouracil + NAD+ <=> Uracil + NADH + H+ (R00977, EC 1.3.1.1). Catalysed by dihydropyrimidine dehydrogenase (NAD+) subunit PreT: AWC36_19075; dihydropyrimidine dehydrogenase (NAD+) subunit PreA: AWC36_19080.
Step 2: 5,6-Dihydrouracil <=> 3-Ureidopropionate. 5,6-Dihydrouracil + H2O <=> 3-Ureidopropionate (R02269, EC 3.5.2.2). Catalysed by dihydropyrimidinase: AWC36_06190, AWC36_19085.
Step 3: 3-Ureidopropionate <=> beta-Alanine. 3-Ureidopropionate + H2O <=> beta-Alanine + CO2 + Ammonia (R00905, EC 3.5.1.6). Catalysed by beta-ureidopropionase / N-carbamoyl-L-amino-acid hydrolase: AWC36_14975, AWC36_17990, AWC36_19090.
Step 4: New starting compound: Thymine <=> (R)-5,6-Dihydrothymine. (R)-5,6-Dihydrothymine + NAD+ <=> Thymine + NADH + H+ (R11026, EC 1.3.1.1). Catalysed by dihydropyrimidine dehydrogenase (NAD+) subunit PreT: AWC36_19075; dihydropyrimidine dehydrogenase (NAD+) subunit PreA: AWC36_19080.
Step 5: (R)-5,6-Dihydrothymine <=> (R)-3-Ureidoisobutyrate. (R)-5,6-Dihydrothymine + H2O <=> (R)-3-Ureidoisobutyrate (R03055, EC 3.5.2.2). Catalysed by dihydropyrimidinase: AWC36_06190, AWC36_19085.
Step 6: (R)-3-Ureidoisobutyrate <=> (R)-3-Amino-2-methylpropanoate. (R)-3-Ureidoisobutyrate + H2O <=> (R)-3-Amino-2-methylpropanoate + CO2 + Ammonia (R04666, EC 3.5.1.6). Catalysed by beta-ureidopropionase / N-carbamoyl-L-amino-acid hydrolase: AWC36_14975, AWC36_17990, AWC36_19090.

Pyrimidine deoxyribonucleotide biosynthesis, UDP => dTTP (module M00938, complete in this genome):
Step 1: UDP <=> dUDP. Reaction R02018 (AWC36_01575, AWC36_12535, AWC36_01570, AWC36_12540), as in step 7 of module M00053.
Step 2: dUDP <=> dUTP. Reaction R02331 (AWC36_02155), as in step 8 of module M00053.
Step 3: dUTP <=> dUMP. dUTP + H2O <=> dUMP + Diphosphate (R02100, EC 3.6.1.23). Catalysed by dUTP diphosphatase: AWC36_19550.
Step 4: dUMP <=> dTMP. dUMP + 5,10-Methylenetetrahydrofolate <=> Dihydrofolate + dTMP (R02101, EC 2.1.1.45). Catalysed by thymidylate synthase: AWC36_13615.
Step 5: dTMP <=> dTDP. ATP + dTMP <=> ADP + dTDP (R02094, EC 2.7.4.9). Catalysed by dTMP kinase: AWC36_05520.
Step 6: dTDP <=> dTTP. ATP + dTDP <=> ADP + dTTP (R02093, EC 2.7.4.6). Catalysed by nucleoside-diphosphate kinase: AWC36_02155.

Ornithine biosynthesis, glutamate => ornithine (module M00028, complete in this genome):
Step 1: L-Glutamate <=> N-Acetyl-L-glutamate. Acetyl-CoA + L-Glutamate <=> CoA + N-Acetyl-L-glutamate (R00259, EC 2.3.1.1). Catalysed by amino-acid N-acetyltransferase: AWC36_13570.
Step 2: N-Acetyl-L-glutamate <=> N-Acetyl-L-glutamate 5-phosphate. ATP + N-Acetyl-L-glutamate <=> ADP + N-Acetyl-L-glutamate 5-phosphate (R02649, EC 2.7.2.8). Catalysed by acetylglutamate kinase: AWC36_19740.
Step 3: N-Acetyl-L-glutamate 5-phosphate <=> N-Acetyl-L-glutamate 5-semialdehyde. N-Acetyl-L-glutamate 5-semialdehyde + Orthophosphate + NADP+ <=> N-Acetyl-L-glutamate 5-phosphate + NADPH + H+ (R03443, EC 1.2.1.38). Catalysed by N-acetyl-gamma-glutamyl-phosphate reductase: AWC36_03790.
Step 4: N-Acetyl-L-glutamate 5-semialdehyde <=> N-Acetylornithine. N-Acetylornithine + 2-Oxoglutarate <=> N-Acetyl-L-glutamate 5-semialdehyde + L-Glutamate (R02283, EC 2.6.1.11). Catalysed by acetylornithine/N-succinyldiaminopimelate aminotransferase: argD.
Step 5: N-Acetylornithine <=> L-Ornithine. N-Acetylornithine + H2O <=> Acetate + L-Ornithine (R00669, EC 3.5.1.16). Catalysed by acetylornithine deacetylase: AWC36_14135, AWC36_19735.

Guanine ribonucleotide biosynthesis, IMP => GDP,GTP (module M00050, complete in this genome):
Step 1: IMP <=> Xanthosine 5'-phosphate. IMP + NAD+ + H2O <=> Xanthosine 5'-phosphate + NADH + H+ (R01130, EC 1.1.1.205). Catalysed by IMP dehydrogenase: AWC36_02235.
Step 2: Xanthosine 5'-phosphate <=> GMP. ATP + Xanthosine 5'-phosphate + Ammonia <=> AMP + Diphosphate + GMP (R01230, EC 6.3.5.2). Catalysed by GMP synthase (glutamine-hydrolysing): AWC36_00270, guaA (AWC36_02240), AWC36_03380. Alternatively: ATP + Xanthosine 5'-phosphate + L-Glutamine + H2O <=> AMP + Diphosphate + GMP + L-Glutamate (R01231, EC 6.3.5.2). Catalysed by GMP synthase (glutamine-hydrolysing): AWC36_00270, guaA, AWC36_03380.
Step 3: GMP <=> GDP. ATP + GMP <=> ADP + GDP (R00332, EC 2.7.4.8). Catalysed by guanylate kinase: AWC36_18165.
Step 4: GDP <=> GTP. ATP + GDP <=> ADP + GTP (R00330, EC 2.7.4.6). Catalysed by nucleoside-diphosphate kinase: AWC36_02155.

Pyrimidine ribonucleotide biosynthesis, UMP => UDP/UTP,CDP/CTP (module M00052, complete in this genome):
Step 1: UMP <=> UDP. ATP + UMP <=> ADP + UDP (R00158, EC 2.7.4.22). Catalysed by uridylate kinase: AWC36_13435.
Step 2: UDP <=> UTP. ATP + UDP <=> ADP + UTP (R00156, EC 2.7.4.6). Catalysed by nucleoside-diphosphate kinase: AWC36_02155.
Step 3: UTP <=> CTP. ATP + UTP + Ammonia <=> ADP + Orthophosphate + CTP (R00571, EC 6.3.4.2). Catalysed by CTP synthase: pyrG (AWC36_00660). Alternatively: ATP + UTP + L-Glutamine + H2O <=> ADP + Orthophosphate + CTP + L-Glutamate (R00573, EC 6.3.4.2). Catalysed by CTP synthase: pyrG.
Step 4: CTP <=> CDP. ATP + CDP <=> ADP + CTP (R00570, EC 2.7.4.6). Catalysed by nucleoside-diphosphate kinase: AWC36_02155.

Glucuronate degradation, glucuronate => pyruvate + glyceraldehyde-3P (module M00061, complete in this genome):
Step 1: D-Glucuronate <=> D-Fructuronate (R01482, EC 5.3.1.12). Catalysed by glucuronate isomerase: AWC36_15620.
Step 2: D-Fructuronate <=> D-Mannonate. D-Mannonate + NAD+ <=> D-Fructuronate + NADH + H+ (R02454, EC 1.1.1.57). Catalysed by fructuronate reductase: AWC36_13145, AWC36_14035.
Step 3: D-Mannonate <=> 2-Dehydro-3-deoxy-D-gluconate. D-Mannonate <=> 2-Dehydro-3-deoxy-D-gluconate + H2O (R05606, EC 4.2.1.8). Catalysed by mannonate dehydratase: AWC36_13140; mannonate dehydratase: AWC36_14050, AWC36_14275.
Step 4: 2-Dehydro-3-deoxy-D-gluconate <=> 2-Dehydro-3-deoxy-6-phospho-D-gluconate. ATP + 2-Dehydro-3-deoxy-D-gluconate <=> ADP + 2-Dehydro-3-deoxy-6-phospho-D-gluconate (R01541, EC 2.7.1.45). Catalysed by 2-dehydro-3-deoxygluconokinase: AWC36_10265, AWC36_17775.
Step 5: 2-Dehydro-3-deoxy-6-phospho-D-gluconate <=> Pyruvate + D-Glyceraldehyde 3-phosphate. 2-Dehydro-3-deoxy-6-phospho-D-gluconate <=> D-Glyceraldehyde 3-phosphate + Pyruvate (R05605, EC 4.1.2.14). Catalysed by 2-dehydro-3-deoxyphosphogluconate aldolase / (4S)-4-hydroxy-2-oxoglutarate aldolase: AWC36_08775.

ADP-LDmanHep biosynthesis, sedoheptulose-7P => ADP-LDmanHep (module M00064, complete in this genome):
Step 1: Sedoheptulose 7-phosphate <=> D-glycero-beta-D-manno-Heptose 7-phosphate (R05645, EC 5.3.1.28). Catalysed by D-sedoheptulose 7-phosphate isomerase: gmhA (AWC36_01030).
Step 2: D-glycero-beta-D-manno-Heptose 7-phosphate <=> D-glycero-beta-D-manno-Heptose 1,7-bisphosphate. ATP + D-glycero-beta-D-manno-Heptose 7-phosphate <=> ADP + D-glycero-beta-D-manno-Heptose 1,7-bisphosphate (R05646, EC 2.7.1.167). Catalysed by D-beta-D-heptose 7-phosphate kinase / D-beta-D-heptose 1-phosphate adenosyltransferase: AWC36_00550.
Step 3: D-glycero-beta-D-manno-Heptose 1,7-bisphosphate <=> D-glycero-beta-D-manno-Heptose 1-phosphate. D-glycero-beta-D-manno-Heptose 1,7-bisphosphate + H2O <=> D-glycero-beta-D-manno-Heptose 1-phosphate + Orthophosphate (R05647, EC 3.1.3.82). Catalysed by D-glycero-D-manno-heptose 1,7-bisphosphate phosphatase: AWC36_00810.
Step 4: D-glycero-beta-D-manno-Heptose 1-phosphate <=> ADP-D-glycero-beta-D-manno-heptose. ATP + D-glycero-beta-D-manno-Heptose 1-phosphate <=> Diphosphate + ADP-D-glycero-beta-D-manno-heptose (R05644, EC 2.7.7.70). Catalysed by D-beta-D-heptose 7-phosphate kinase / D-beta-D-heptose 1-phosphate adenosyltransferase: AWC36_00550.
Step 5: ADP-D-glycero-beta-D-manno-heptose <=> ADP-L-glycero-beta-D-manno-heptose (R05176, EC 5.1.3.20). Catalysed by ADP-L-glycero-D-manno-heptose 6-epimerase: rfaD (AWC36_19660).

Histidine degradation, histidine => N-formiminoglutamate => glutamate (module M00045, complete in this genome):
Step 1: L-Histidine <=> Urocanate. L-Histidine <=> Urocanate + Ammonia (R01168, EC 4.3.1.3). Catalysed by histidine ammonia-lyase: AWC36_22590.
Step 2: Urocanate <=> 4-Imidazolone-5-propanoate. 4-Imidazolone-5-propanoate <=> Urocanate + H2O (R02914, EC 4.2.1.49). Catalysed by urocanate hydratase: AWC36_22585.
Step 3: 4-Imidazolone-5-propanoate <=> N-Formimino-L-glutamate. 4-Imidazolone-5-propanoate + H2O <=> N-Formimino-L-glutamate (R02288, EC 3.5.2.7). Catalysed by imidazolonepropionase: AWC36_22615.
Step 4: N-Formimino-L-glutamate <=> N-Formyl-L-glutamate. N-Formimino-L-glutamate + H2O <=> N-Formyl-L-glutamate + Ammonia (R02286, EC 3.5.3.13). Catalysed by formimidoylglutamate deiminase: AWC36_10355.
Step 5: N-Formyl-L-glutamate <=> L-Glutamate. N-Formyl-L-glutamate + H2O <=> Formate + L-Glutamate (R00525, EC 3.5.1.68). Catalysed by N-formylglutamate deformylase: AWC36_10350.

NAD biosynthesis, aspartate => quinolinate => NAD (module M00115, complete in this genome):
Step 1: L-Aspartate <=> Iminoaspartate. L-Aspartate + Oxygen <=> Iminoaspartate + Hydrogen peroxide (R00481, EC 1.4.3.16). Catalysed by L-aspartate oxidase: AWC36_01835.
Step 2: Iminoaspartate <=> Quinolinate. Quinolinate + 2 H2O + Orthophosphate <=> Iminoaspartate + Glycerone phosphate (R04292, EC 2.5.1.72). Catalysed by quinolinate synthase: AWC36_11810.
Step 3: Quinolinate <=> Nicotinate D-ribonucleotide. Nicotinate D-ribonucleotide + Diphosphate + CO2 <=> Quinolinate + 5-Phospho-alpha-D-ribose 1-diphosphate (R03348, EC 2.4.2.19). Catalysed by nicotinate-nucleotide pyrophosphorylase (carboxylating): AWC36_22910.
Step 4: Nicotinate D-ribonucleotide <=> Deamino-NAD+. ATP + Nicotinate D-ribonucleotide <=> Diphosphate + Deamino-NAD+ (R03005, EC 2.7.7.1, 2.7.7.18). Catalysed by nicotinate-nucleotide adenylyltransferase: AWC36_12230; HTH-type transcriptional regulator, transcriptional repressor of NAD biosynthesis genes: AWC36_16050.
Step 5: Deamino-NAD+ <=> NAD+. ATP + Deamino-NAD+ + Ammonia <=> AMP + Diphosphate + NAD+ (R00189, EC 6.3.1.5). Catalysed by NAD+ synthase: nadE (AWC36_08355).

Pantothenate biosynthesis, valine/L-aspartate => pantothenate (module M00119, complete in this genome):
Step 1: L-Valine <=> 3-Methyl-2-oxobutanoic acid. Reaction R01214 (AWC36_19885), as in step 5 of module M00019.
Step 2: 3-Methyl-2-oxobutanoic acid <=> 2-Dehydropantoate. 5,10-Methylenetetrahydrofolate + 3-Methyl-2-oxobutanoic acid + H2O <=> Tetrahydrofolate + 2-Dehydropantoate (R01226, EC 2.1.2.11). Catalysed by 3-methyl-2-oxobutanoate hydroxymethyltransferase: panB (AWC36_01660).
Step 3: 2-Dehydropantoate <=> (R)-Pantoate. (R)-Pantoate + NADP+ <=> 2-Dehydropantoate + NADPH + H+ (R02472, EC 1.1.1.169). Catalysed by 2-dehydropantoate 2-reductase: AWC36_06800, AWC36_10760, AWC36_12960.
Step 4: New starting compound: L-Aspartate <=> beta-Alanine. L-Aspartate <=> beta-Alanine + CO2 (R00489, EC 4.1.1.11). Catalysed by aspartate 1-decarboxylase: AWC36_01650.
Step 5: (R)-Pantoate + beta-Alanine <=> Pantothenate. ATP + (R)-Pantoate + beta-Alanine <=> AMP + Diphosphate + Pantothenate (R02473, EC 6.3.2.1). Catalysed by pantoate--beta-alanine ligase: panC (AWC36_01655).

Coenzyme A biosynthesis, pantothenate => CoA (module M00120, complete in this genome):
Step 1: Pantothenate <=> D-4'-Phosphopantothenate. ATP + Pantothenate <=> ADP + D-4'-Phosphopantothenate (R03018, EC 2.7.1.33). Catalysed by type I pantothenate kinase: AWC36_17275.
Step 2: D-4'-Phosphopantothenate <=> (R)-4'-Phosphopantothenoyl-L-cysteine. CTP + D-4'-Phosphopantothenate + L-Cysteine <=> CMP + Diphosphate + (R)-4'-Phosphopantothenoyl-L-cysteine (R04231, EC 6.3.2.5). Catalysed by phosphopantothenoylcysteine decarboxylase / phosphopantothenate---cysteine ligase: AWC36_19555.
Step 3: (R)-4'-Phosphopantothenoyl-L-cysteine <=> Pantetheine 4'-phosphate. (R)-4'-Phosphopantothenoyl-L-cysteine <=> Pantetheine 4'-phosphate + CO2 (R03269, EC 4.1.1.36). Catalysed by phosphopantothenoylcysteine decarboxylase / phosphopantothenate---cysteine ligase: AWC36_19555.
Step 4: Pantetheine 4'-phosphate <=> Dephospho-CoA. ATP + Pantetheine 4'-phosphate <=> Diphosphate + Dephospho-CoA (R03035, EC 2.7.7.3). Catalysed by pantetheine-phosphate adenylyltransferase: coaD (AWC36_19595).
Step 5: Dephospho-CoA <=> CoA. ATP + Dephospho-CoA <=> ADP + CoA (R00130, EC 2.7.1.24). Catalysed by dephospho-CoA kinase: coaE (AWC36_22880).

Biotin biosynthesis, pimeloyl-ACP/CoA => biotin (module M00123, complete in this genome):
Step 1: Pimeloyl-[acyl-carrier protein] <=> 8-Amino-7-oxononanoate. Pimeloyl-[acyl-carrier protein] + L-Alanine <=> 8-Amino-7-oxononanoate + Acyl-carrier protein + CO2 (R10124, EC 2.3.1.47). Catalysed by 8-amino-7-oxononanoate synthase: AWC36_04445.
Step 2: New starting compound: Pimeloyl-CoA <=> 8-Amino-7-oxononanoate. Pimeloyl-CoA + L-Alanine <=> 8-Amino-7-oxononanoate + CoA + CO2 (R03210, EC 2.3.1.47). Catalysed by 8-amino-7-oxononanoate synthase: AWC36_04445.
Step 3: 8-Amino-7-oxononanoate <=> 7,8-Diaminononanoate. S-Adenosyl-L-methionine + 8-Amino-7-oxononanoate <=> S-Adenosyl-4-methylthio-2-oxobutanoate + 7,8-Diaminononanoate (R03231, EC 2.6.1.62). Catalysed by adenosylmethionine---8-amino-7-oxononanoate aminotransferase: AWC36_04435.
Step 4: 7,8-Diaminononanoate <=> Dethiobiotin. ATP + 7,8-Diaminononanoate + CO2 <=> ADP + Orthophosphate + Dethiobiotin (R03182, EC 6.3.3.3). Catalysed by dethiobiotin synthetase: bioD (AWC36_04455), AWC36_07635.
Step 5: Dethiobiotin <=> Biotin. Dethiobiotin + Sulfur donor + 2 S-Adenosyl-L-methionine + 2 e- + 2 H+ <=> Biotin + 2 L-Methionine + 2 5'-Deoxyadenosine (R01078, EC 2.8.1.6). Catalysed by biotin synthase: AWC36_04440.

Ascorbate degradation, ascorbate => D-xylulose-5P (module M00550, complete in this genome):
Step 1: Ascorbate <=> L-Ascorbate 6-phosphate. Protein N(pi)-phospho-L-histidine + Ascorbate <=> Protein histidine + L-Ascorbate 6-phosphate (R07671, EC 2.7.1.194). Catalysed by ascorbate PTS system EIIA or EIIAB component: cmtB (AWC36_03145), AWC36_20520, AWC36_21695; ascorbate PTS system EIIB component: AWC36_03140, AWC36_20525, AWC36_21710; ascorbate PTS system EIIC component: AWC36_03135, AWC36_20530, AWC36_21705.
Step 2: L-Ascorbate 6-phosphate <=> 3-Dehydro-L-gulonate 6-phosphate. L-Ascorbate 6-phosphate + H2O <=> 3-Dehydro-L-gulonate 6-phosphate (R07677, EC 3.1.1.-). Catalysed by L-ascorbate 6-phosphate lactonase: AWC36_20535.
Step 3: 3-Dehydro-L-gulonate 6-phosphate <=> L-Xylulose 5-phosphate. 3-Dehydro-L-gulonate 6-phosphate + H+ <=> L-Xylulose 5-phosphate + CO2 (R07125, EC 4.1.1.85). Catalysed by 3-dehydro-L-gulonate-6-phosphate decarboxylase: sgbH (AWC36_17740), ulaD (AWC36_20515).
Step 4: L-Xylulose 5-phosphate <=> L-Ribulose 5-phosphate. L-Ribulose 5-phosphate <=> L-Xylulose 5-phosphate (R03244, EC 5.1.3.22). Catalysed by L-ribulose-5-phosphate 3-epimerase: AWC36_17745, AWC36_20510.
Step 5: L-Ribulose 5-phosphate <=> D-Xylulose 5-phosphate (R05850, EC 5.1.3.4). Catalysed by L-ribulose-5-phosphate 4-epimerase: araD (AWC36_06610), araD (AWC36_17750), araD (AWC36_20505).

Galactonate degradation, De Ley-Doudoroff pathway, galactonate => glycerate-3P (module M00552, complete in this genome):
Step 1: D-Galactonate <=> 2-Dehydro-3-deoxy-D-galactonate. D-Galactonate <=> 2-Dehydro-3-deoxy-D-galactonate + H2O (R03033, EC 4.2.1.6). Catalysed by galactonate dehydratase: AWC36_18865.
Step 2: 2-Dehydro-3-deoxy-D-galactonate <=> 2-Dehydro-3-deoxy-6-phospho-D-galactonate. ATP + 2-Dehydro-3-deoxy-D-galactonate <=> ADP + 2-Dehydro-3-deoxy-6-phospho-D-galactonate (R03387, EC 2.7.1.58). Catalysed by 2-dehydro-3-deoxygalactonokinase: AWC36_06010, AWC36_18855.
Step 3: 2-Dehydro-3-deoxy-6-phospho-D-galactonate <=> D-Glyceraldehyde 3-phosphate. 2-Dehydro-3-deoxy-6-phospho-D-galactonate <=> Pyruvate + D-Glyceraldehyde 3-phosphate (R01064, EC 4.1.2.21). Catalysed by 2-dehydro-3-deoxyphosphogalactonate aldolase: AWC36_06015, AWC36_18860.
Step 4: D-Glyceraldehyde 3-phosphate <=> 3-Phospho-D-glyceroyl phosphate. Reaction R01061 (AWC36_02355, AWC36_08065), as in step 6 of module M00001.
Step 5: 3-Phospho-D-glyceroyl phosphate <=> 3-Phospho-D-glycerate. Reaction R01512 (AWC36_22045), as in step 7 of module M00001.
